One subsystem of Pantoea.dispersa_B_model (LanCong07/maize), a genome-scale metabolic model of Pantoea dispersa: 34 reactions.
The model file names no subsystems; reactions are grouped by the subsystem or pathway that their identifiers have in BiGG, VMH, KEGG or MetaCyc, so a group may be only a fragment of its pathway.

- N-Acetyl-D-mannosamine [extracellular space] + H+ [extracellular space] → N-Acetyl-D-mannosamine [cytosol] + H+ [cytosol]. N acetyl D mannosamine proton symport, no gene assigned.
- Acetate [cytosol] + H+ [extracellular space] → Acetate [extracellular space] + H+ [cytosol]. Acetate reversible transport via proton symport, no gene assigned.
- AMP [extracellular space] + H+ [extracellular space] → AMP [cytosol] + H+ [cytosol]. AMP transport inout via proton symport, no gene assigned.
- L Arginine phosphate [extracellular space] + H+ [extracellular space] ⇌ L Arginine phosphate [cytosol] + H+ [cytosol]. L arginine phosphate transport inout via proton symport, no gene assigned.
- ATP [cytosol] + Choline [extracellular space] + H2O [cytosol] → ADP [cytosol] + Choline [cytosol] + H+ [cytosol] + Phosphate [cytosol]. Choline transport via ABC system, no gene assigned.
- CMP [extracellular space] + H+ [extracellular space] → CMP [cytosol] + H+ [cytosol]. CMP transport inout via proton symport, no gene assigned.
- ATP [cytosol] + Co2+ [extracellular space] + H2O [cytosol] → ADP [cytosol] + Co2+ [cytosol] + H+ [cytosol] + Phosphate [cytosol]. Cobalt transport via ABC system, no gene assigned.
- ATP [cytosol] + Copper [extracellular space] + H2O [cytosol] → ADP [cytosol] + Copper [cytosol] + H+ [cytosol] + Phosphate [cytosol]. Copper transport via ABC system (EC 3.6.3.4), no gene assigned.
- ATP [cytosol] + Cys Gly [extracellular space] + H2O [cytosol] → ADP [cytosol] + Cys Gly [cytosol] + H+ [cytosol] + Phosphate [cytosol]. Dipeptide transport via ABC system  cgly, no gene assigned.
- DTMP [extracellular space] + H+ [extracellular space] → DTMP [cytosol] + H+ [cytosol]. DTMP transport inout via proton symport, no gene assigned.
- D-Fructose 6-phosphate [extracellular space] + 2 Phosphate [cytosol] → D-Fructose 6-phosphate [cytosol] + 2 Phosphate [extracellular space]. Fructose 6 phosphate transport via phosphate antiport, no gene assigned.
- ATP [cytosol] + Fe2+ [extracellular space] + H2O [cytosol] → ADP [cytosol] + Fe2+ [cytosol] + H+ [cytosol] + Phosphate [cytosol]. Iron (II) transport via ABC system, no gene assigned.
- ATP [cytosol] + Iron (Fe3+) [extracellular space] + H2O [cytosol] → ADP [cytosol] + Iron (Fe3+) [cytosol] + H+ [cytosol] + Phosphate [cytosol]. Iron (III) transport via ABC system (EC 3.6.3.30), no gene assigned.
- ATP [cytosol] + L-Glutamine [extracellular space] + H2O [cytosol] → ADP [cytosol] + L-Glutamine [cytosol] + H+ [cytosol] + Phosphate [cytosol]. L-glutamine transport via ABC system (EC 3.6.3.21), no gene assigned.
- ATP [cytosol] + Glycine-glycine-glutamine tripeptide [extracellular space] + H2O [cytosol] → ADP [cytosol] + Glycine-glycine-glutamine tripeptide [cytosol] + H+ [cytosol] + Phosphate [cytosol]. Tripeptide transport, no gene assigned.
- GMP [extracellular space] + H+ [extracellular space] → GMP [cytosol] + H+ [cytosol]. GMP transport inout via proton symport, no gene assigned.
- Hydrogen sulfide [cytosol] ⇌ Hydrogen sulfide [extracellular space]. H2s transport (diffusion), spontaneous (no gene).
- ATP [cytosol] + H2O [cytosol] + L-Histidine [extracellular space] → ADP [cytosol] + H+ [cytosol] + L-Histidine [cytosol] + Phosphate [cytosol]. L-histidine transport via ABC system (EC 3.6.3.21), no gene assigned.
- ATP [cytosol] + H2O [cytosol] + L-Isoleucine [extracellular space] → ADP [cytosol] + H+ [cytosol] + L-Isoleucine [cytosol] + Phosphate [cytosol]. L-isoleucine transport via ABC system, no gene assigned.
- ATP [cytosol] + H2O [cytosol] + Potassium [extracellular space] → ADP [cytosol] + H+ [cytosol] + Potassium [cytosol] + Phosphate [cytosol]. Potassium ABC transporter (EC 3.6.3.10, 3.6.3.12), no gene assigned.
- H+ [extracellular space] + L-Leucine [extracellular space] → H+ [cytosol] + L-Leucine [cytosol]. L leucine reversible transport via proton symport, no gene assigned.
- ATP [cytosol] + H2O [cytosol] + Melibiose [extracellular space] → ADP [cytosol] + H+ [cytosol] + Melibiose [cytosol] + Phosphate [cytosol]. Melibiose transport via ABC system (import), no gene assigned.
- ATP [cytosol] + H2O [cytosol] + L-Methionine [extracellular space] → ADP [cytosol] + H+ [cytosol] + L-Methionine [cytosol] + Phosphate [cytosol]. L-methionine transport via ABC system, no gene assigned.
- ATP [cytosol] + H2O [cytosol] + Magnesium [extracellular space] → ADP [cytosol] + H+ [cytosol] + Magnesium [cytosol] + Phosphate [cytosol]. Magnesium transport via ABC system (EC 3.6.3.2), no gene assigned.
- ATP [cytosol] + H2O [cytosol] + Manganese [extracellular space] → ADP [cytosol] + H+ [cytosol] + Manganese [cytosol] + Phosphate [cytosol]. Manganese transport via ABC system (EC 3.6.3.35), no gene assigned.
- H+ [extracellular space] + Phosphoenolpyruvate [extracellular space] → H+ [cytosol] + Phosphoenolpyruvate [cytosol]. Phosphoenolpyruvate transport in via proton symport, no gene assigned.
- H+ [extracellular space] + Riboflavin C17H20N4O6 [extracellular space] → H+ [cytosol] + Riboflavin C17H20N4O6 [cytosol]. Riboflavin transport in via proton symport, no gene assigned.
- H+ [extracellular space] + L-Serine [extracellular space] → H+ [cytosol] + L-Serine [cytosol]. L serine reversible transport via proton symport, no gene assigned.
- H+ [extracellular space] + L-Valine [extracellular space] → H+ [cytosol] + L-Valine [cytosol]. L valine reversible transport via proton symport, no gene assigned.
- ATP [cytosol] + H2O [cytosol] + Zinc [extracellular space] → ADP [cytosol] + H+ [cytosol] + Phosphate [cytosol] + Zinc [cytosol]. Zinc transport via ABC system (EC 3.6.3.5), no gene assigned.
Boundary reactions, extracellular space, both ways: Coenzyme A; Chloride; D-Fructose 6-phosphate.
Boundary reactions, extracellular space, leaves the system: Folate.

Subsystem: Transport